target_model_Cluster05_otherks_nrps_t1pks (kaist-sbml/gem): Transport, Membrane (part 2 of 2)
Organism: an organism or community that the file does not name
162 reactions and 346 genes.

reaction | equation | compartment | EC | gene rule | PMID
inosine transport in via proton symport, reversible | H+ [extracellular] + Inosine [extracellular] <-> H+ [cytoplasm] + Inosine [cytoplasm] | several | - | - | -
L-alanyl-D-glutamate transport in via proton symport | L-alanine-D-glutamate [extracellular] + H+ [extracellular] -> H+ [cytoplasm] + L-alanine-D-glutamate [cytoplasm] | several | - | SAP1_RS18060 | -
Lactose transport via ABC system | ATP [cytoplasm] + Lactose [extracellular] + H2O [cytoplasm] -> Lactose [cytoplasm] + ADP [cytoplasm] + H+ [cytoplasm] + Phosphate [cytoplasm] | several | - | SAP1_RS07125 and SAP1_RS05660 and SAP1_RS37420 and SAP1_RS07550 and SAP1_RS09315 and SAP1_RS11825 and SAP1_RS07135 and SAP1_RS05665 and SAP1_RS07130 and SAP1_RS09310 and SAP1_RS37415 and SAP1_RS05670 | -
L-leucine transport via ABC system | H2O [cytoplasm] + L-Leucine [extracellular] + ATP [cytoplasm] -> L-Leucine [cytoplasm] + ADP [cytoplasm] + H+ [cytoplasm] + Phosphate [cytoplasm] | several | - | (SAP1_RS31845 and SAP1_RS31840 and SAP1_RS31835 and SAP1_RS34290 and SAP1_RS31830 and SAP1_RS32110 and SAP1_RS06485 and SAP1_RS13675 and SAP1_RS17485 and SAP1_RS29500 and SAP1_RS31825 and SAP1_RS32105 and SAP1_RS06490) or (SAP1_RS32125 and SAP1_RS32120 and SAP1_RS32115 and SAP1_RS12990 and SAP1_RS34290 and SAP1_RS31830 and SAP1_RS32110 and SAP1_RS05375 and SAP1_RS32105 and SAP1_RS33010 and SAP1_RS06485 and SAP1_RS15560 and SAP1_RS29500 and SAP1_RS32110 and SAP1_RS31825 and SAP1_RS32105 and SAP1_RS06490) or (SAP1_RS27045 and SAP1_RS31830 and SAP1_RS32110 and SAP1_RS32105 and SAP1_RS33010 and SAP1_RS11810 and SAP1_RS06485 and SAP1_RS10380 and SAP1_RS31825 and SAP1_RS32105 and SAP1_RS06490 and SAP1_RS33660 and SCO7183 and SCO7184 and SCO7185) | -
Lipoate transport via proton symport | Lipoate [extracellular] + H+ [extracellular] -> Lipoate [cytoplasm] + H+ [cytoplasm] | several | - | - | -
L-lactate reversible transport via proton symport | H+ [extracellular] + L-Lactate [extracellular] <-> H+ [cytoplasm] + L-Lactate [cytoplasm] | several | - | SAP1_RS26100 | -
L-Lyxose transport via proton symport | H+ [extracellular] + L-Lyxose [extracellular] -> H+ [cytoplasm] + L-Lyxose [cytoplasm] | several | - | - | -
maltose transport via ABC system | ATP [cytoplasm] + H2O [cytoplasm] + Maltose [extracellular] -> ADP [cytoplasm] + Phosphate [cytoplasm] + H+ [cytoplasm] + Maltose [cytoplasm] | several | 3.6.3.19 | SAP1_RS35110 and SAP1_RS30885 and SAP1_RS11825 and SAP1_RS32845 and SAP1_RS15735 and SAP1_RS25775 and SAP1_RS09535 and SAP1_RS30880 and SAP1_RS11300 and SAP1_RS32840 and SAP1_RS09540 and SAP1_RS30875 and SAP1_RS32530 and SAP1_RS26400 and SAP1_RS26625 and SAP1_RS27045 and SAP1_RS12740 and SAP1_RS16400 and SAP1_RS11505 and SAP1_RS18175 and SAP1_RS07480 and SAP1_RS07485 and SAP1_RS38120 and SAP1_RS16355 and SAP1_RS17250 and SAP1_RS13535 and SAP1_RS33010 and SAP1_RS08300 and SAP1_RS09125 and SAP1_RS16485 and SAP1_RS13675 and SAP1_RS34590 and SAP1_RS25125 and SAP1_RS09210 and SAP1_RS14445 and SAP1_RS38140 and SAP1_RS17815 and SAP1_RS30550 and SAP1_RS20530 and SAP1_RS11250 and SAP1_RS15560 | -
maltohexaose transport via ABC system | ATP [cytoplasm] + H2O [cytoplasm] + Maltohexaose [extracellular] -> ADP [cytoplasm] + Maltohexaose [cytoplasm] + Phosphate [cytoplasm] + H+ [cytoplasm] | several | - | SAP1_RS35110 and SAP1_RS30885 and SAP1_RS11825 and SAP1_RS32845 and SAP1_RS15735 and SAP1_RS25775 and SAP1_RS09535 and SAP1_RS30880 and SAP1_RS11300 and SAP1_RS32840 and SAP1_RS09540 and SAP1_RS30875 and SAP1_RS32530 and SAP1_RS26400 and SAP1_RS26625 and SAP1_RS27045 and SAP1_RS12740 and SAP1_RS16400 and SAP1_RS11505 and SAP1_RS18175 and SAP1_RS07480 and SAP1_RS07485 and SAP1_RS38120 and SAP1_RS16355 and SAP1_RS17250 and SAP1_RS13535 and SAP1_RS33010 and SAP1_RS08300 and SAP1_RS09125 and SAP1_RS16485 and SAP1_RS13675 and SAP1_RS34590 and SAP1_RS25125 and SAP1_RS09210 and SAP1_RS14445 and SAP1_RS38140 and SAP1_RS17815 and SAP1_RS30550 and SAP1_RS20530 and SAP1_RS11250 and SAP1_RS15560 | -
maltopentaose transport via ABC system | ATP [cytoplasm] + H2O [cytoplasm] + Maltopentaose [extracellular] -> ADP [cytoplasm] + Phosphate [cytoplasm] + H+ [cytoplasm] + Maltopentaose [cytoplasm] | several | - | SAP1_RS35110 and SAP1_RS30885 and SAP1_RS11825 and SAP1_RS32845 and SAP1_RS15735 and SAP1_RS25775 and SAP1_RS09535 and SAP1_RS30880 and SAP1_RS11300 and SAP1_RS32840 and SAP1_RS09540 and SAP1_RS30875 and SAP1_RS32530 and SAP1_RS26400 and SAP1_RS26625 and SAP1_RS27045 and SAP1_RS12740 and SAP1_RS16400 and SAP1_RS11505 and SAP1_RS18175 and SAP1_RS07480 and SAP1_RS07485 and SAP1_RS38120 and SAP1_RS16355 and SAP1_RS17250 and SAP1_RS13535 and SAP1_RS33010 and SAP1_RS08300 and SAP1_RS09125 and SAP1_RS16485 and SAP1_RS13675 and SAP1_RS34590 and SAP1_RS25125 and SAP1_RS09210 and SAP1_RS14445 and SAP1_RS38140 and SAP1_RS17815 and SAP1_RS30550 and SAP1_RS20530 and SAP1_RS11250 and SAP1_RS15560 | -
Maltotriose transport via ABC system | Maltotriose [extracellular] + ATP [cytoplasm] + H2O [cytoplasm] -> ADP [cytoplasm] + Maltotriose [cytoplasm] + H+ [cytoplasm] + Phosphate [cytoplasm] | several | 3.6.3 | SAP1_RS35110 and SAP1_RS30885 and SAP1_RS11825 and SAP1_RS32845 and SAP1_RS15735 and SAP1_RS25775 and SAP1_RS09535 and SAP1_RS30880 and SAP1_RS11300 and SAP1_RS32840 and SAP1_RS09540 and SAP1_RS30875 and SAP1_RS32530 and SAP1_RS26400 and SAP1_RS26625 and SAP1_RS27045 and SAP1_RS12740 and SAP1_RS16400 and SAP1_RS11505 and SAP1_RS18175 and SAP1_RS07480 and SAP1_RS07485 and SAP1_RS38120 and SAP1_RS16355 and SAP1_RS17250 and SAP1_RS13535 and SAP1_RS33010 and SAP1_RS08300 and SAP1_RS09125 and SAP1_RS16485 and SAP1_RS13675 and SAP1_RS34590 and SAP1_RS25125 and SAP1_RS09210 and SAP1_RS14445 and SAP1_RS38140 and SAP1_RS17815 and SAP1_RS30550 and SAP1_RS20530 and SAP1_RS11250 and SAP1_RS15560 | -
maltotetraose transport via ABC system | Maltotetraose [extracellular] + H2O [cytoplasm] + ATP [cytoplasm] -> ADP [cytoplasm] + Maltotetraose [cytoplasm] + H+ [cytoplasm] + Phosphate [cytoplasm] | several | 3.6.3 | SAP1_RS35110 and SAP1_RS30885 and SAP1_RS11825 and SAP1_RS32845 and SAP1_RS15735 and SAP1_RS25775 and SAP1_RS09535 and SAP1_RS30880 and SAP1_RS11300 and SAP1_RS32840 and SAP1_RS09540 and SAP1_RS30875 and SAP1_RS32530 and SAP1_RS26400 and SAP1_RS26625 and SAP1_RS27045 and SAP1_RS12740 and SAP1_RS16400 and SAP1_RS11505 and SAP1_RS18175 and SAP1_RS07480 and SAP1_RS07485 and SAP1_RS38120 and SAP1_RS16355 and SAP1_RS17250 and SAP1_RS13535 and SAP1_RS33010 and SAP1_RS08300 and SAP1_RS09125 and SAP1_RS16485 and SAP1_RS13675 and SAP1_RS34590 and SAP1_RS25125 and SAP1_RS09210 and SAP1_RS14445 and SAP1_RS38140 and SAP1_RS17815 and SAP1_RS30550 and SAP1_RS20530 and SAP1_RS11250 and SAP1_RS15560 | -
D-mannose transport in via proton symport | D-Mannose [extracellular] + H+ [extracellular] -> H+ [cytoplasm] + D-Mannose [cytoplasm] | several | - | - | -
melibiose transport in via symport | H+ [extracellular] + Melibiose [extracellular] -> H+ [cytoplasm] + Melibiose [cytoplasm] | several | - | - | -
melibiitol transport in via symport | H+ [extracellular] + Melibiitol [extracellular] -> H+ [cytoplasm] + Melibiitol [cytoplasm] | several | - | - | -
Methanol reversible transport via diffusion | Methanol [extracellular] <-> Methanol [cytoplasm] | several | - | none (spontaneous) | -
L-methionine transport via ABC system | ATP [cytoplasm] + L-Methionine [extracellular] + H2O [cytoplasm] -> L-Methionine [cytoplasm] + ADP [cytoplasm] + Phosphate [cytoplasm] + H+ [cytoplasm] | several | - | SAP1_RS34970 and SAP1_RS34965 and SAP1_RS34960 and SAP1_RS26400 and SAP1_RS12990 and SAP1_RS26625 and SAP1_RS27045 and SAP1_RS16400 and SAP1_RS29090 and SAP1_RS16075 and SAP1_RS11505 and SAP1_RS27875 and SAP1_RS18175 and SAP1_RS30505 and SAP1_RS34570 and SAP1_RS33750 and SAP1_RS16780 and SAP1_RS38120 and SAP1_RS29020 and SAP1_RS16355 and SAP1_RS34955 and SAP1_RS17250 and SAP1_RS13535 and SAP1_RS33010 and SAP1_RS01125 and SAP1_RS36490 and SAP1_RS37140 and SAP1_RS15860 and SAP1_RS16360 and SAP1_RS18825 and SAP1_RS18410 and SAP1_RS30695 and SAP1_RS16485 and SAP1_RS13675 and SAP1_RS34590 and SAP1_RS16490 and SAP1_RS25125 and SAP1_RS09210 and SAP1_RS14445 and SAP1_RS28025 and SAP1_RS38140 and SAP1_RS32520 and SAP1_RS10380 and SAP1_RS18285 and SAP1_RS17815 and SAP1_RS30550 and SAP1_RS15560 and SAP1_RS32405 | -
mannitol transport via ABC system | H2O [cytoplasm] + ATP [cytoplasm] + D-Mannitol [extracellular] -> ADP [cytoplasm] + Phosphate [cytoplasm] + H+ [cytoplasm] + D-Mannitol [cytoplasm] | several | - | SAP1_RS32785 and SAP1_RS32780 and SAP1_RS25770 and SAP1_RS32775 and SAP1_RS15735 and SAP1_RS26400 and SAP1_RS26625 and SAP1_RS27045 and SAP1_RS12740 and SAP1_RS16400 and SAP1_RS11505 and SAP1_RS18175 and SAP1_RS07480 and SAP1_RS07485 and SAP1_RS38120 and SAP1_RS16355 and SAP1_RS17250 and SAP1_RS13535 and SAP1_RS33010 and SAP1_RS08300 and SAP1_RS09125 and SAP1_RS16485 and SAP1_RS13675 and SAP1_RS34590 and SAP1_RS25125 and SAP1_RS09210 and SAP1_RS14445 and SAP1_RS38140 and SAP1_RS17815 and SAP1_RS30550 and SAP1_RS20530 and SAP1_RS11250 and SAP1_RS15560 | -
manganese (Mn+2) transport in via proton symport | H+ [extracellular] + Mn2+ [extracellular] -> Mn2+ [cytoplasm] + H+ [cytoplasm] | several | - | SCO4993 | -
nitrious oxide transport via diffusion | Nitrous oxide [extracellular] <-> Nitrous oxide [cytoplasm] | several | - | none (spontaneous) | -
NMN permease | NMN [extracellular] -> NMN [cytoplasm] | several | - | SAP1_RS35565 | -
ornithine transport via ABC system | ATP [cytoplasm] + H2O [cytoplasm] + Ornithine [extracellular] -> Ornithine [cytoplasm] + ADP [cytoplasm] + Phosphate [cytoplasm] + H+ [cytoplasm] | several | 3.6.3.21 | SAP1_RS27060 and SAP1_RS27055 and SAP1_RS27050 and SAP1_RS26400 and SAP1_RS12990 and SAP1_RS26625 and SAP1_RS27045 and SAP1_RS12740 and SAP1_RS16400 and SAP1_RS29090 and SAP1_RS16075 and SAP1_RS11505 and SAP1_RS27875 and SAP1_RS18175 and SAP1_RS30505 and SAP1_RS33750 and SAP1_RS16780 and SAP1_RS38120 and SAP1_RS29020 and SAP1_RS16355 and SAP1_RS34955 and SAP1_RS17250 and SAP1_RS13535 and SAP1_RS33010 and SAP1_RS36490 and SAP1_RS37140 and SAP1_RS14450 and SAP1_RS15860 and SAP1_RS16360 and SAP1_RS18825 and SAP1_RS16485 and SAP1_RS13675 and SAP1_RS16395 and SAP1_RS34590 and SAP1_RS16490 and SAP1_RS25125 and SAP1_RS09210 and SAP1_RS14445 and SAP1_RS28025 and SAP1_RS38140 and SAP1_RS10380 and SAP1_RS18285 and SAP1_RS17815 and SAP1_RS30550 and SAP1_RS15560 and SAP1_RS32405 | -
Orotate transport via proton symport (2 H) | Orotate [extracellular] + 2 H+ [extracellular] -> 2 H+ [cytoplasm] + Orotate [cytoplasm] | several | - | SAP1_RS14695 | -
phenylacetaldehyde reversible transport via proton symport | H+ [extracellular] + Phenylacetaldehyde [extracellular] <-> H+ [cytoplasm] + Phenylacetaldehyde [cytoplasm] | several | - | - | -
L-phenylalanine reversible transport via proton symport | H+ [extracellular] + L-Phenylalanine [extracellular] <-> L-Phenylalanine [cytoplasm] + H+ [cytoplasm] | several | - | SAP1_RS28065 or SAP1_RS08905 or SAP1_RS26700 or SAP1_RS28010 or SAP1_RS07080 | -
Pantothenate sodium symporter | (R)-Pantothenate [extracellular] + Sodium [extracellular] -> Sodium [cytoplasm] + (R)-Pantothenate [cytoplasm] | several | - | SAP1_RS15760 | -
Na+/Propionate symporter | Sodium [extracellular] + Propionate (n-C3:0) [extracellular] -> Propionate (n-C3:0) [cytoplasm] + Sodium [cytoplasm] | several | - | SAP1_RS15760 | -
L-proline transport via ABC system | ATP [cytoplasm] + L-Proline [extracellular] + H2O [cytoplasm] -> L-Proline [cytoplasm] + ADP [cytoplasm] + H+ [cytoplasm] + Phosphate [cytoplasm] | several | - | (SAP1_RS26400 and SAP1_RS12990 and SAP1_RS26625 and SAP1_RS27045 and SAP1_RS12740 and SAP1_RS16400 and SAP1_RS16075 and SAP1_RS11505 and SAP1_RS27875 and SAP1_RS18175 and SAP1_RS30505 and SAP1_RS33750 and SAP1_RS07480 and SAP1_RS16780 and SAP1_RS38120 and SAP1_RS16355 and SAP1_RS34955 and SAP1_RS17250 and SAP1_RS13535 and SAP1_RS07200 and SAP1_RS33010 and SAP1_RS37140 and SAP1_RS15860 and SAP1_RS16360 and SAP1_RS18825 and SAP1_RS09125 and SAP1_RS16485 and SAP1_RS13675 and SAP1_RS16395 and SAP1_RS34590 and SAP1_RS16490 and SAP1_RS25125 and SAP1_RS09210 and SAP1_RS14445 and SAP1_RS38140 and SAP1_RS32520 and SAP1_RS10380 and SAP1_RS18285 and SAP1_RS17815 and SAP1_RS20530 and SAP1_RS11250 and SAP1_RS15560 and SAP1_RS32405 and SAP1_RS34595 and SAP1_RS17810 and SAP1_RS17805) or (SAP1_RS34595 and SAP1_RS17810 and SAP1_RS26400 and SAP1_RS12990 and SAP1_RS26625 and SAP1_RS27045 and SAP1_RS12740 and SAP1_RS16400 and SAP1_RS16075 and SAP1_RS11505 and SAP1_RS27875 and SAP1_RS18175 and SAP1_RS30505 and SAP1_RS33750 and SAP1_RS07480 and SAP1_RS16780 and SAP1_RS29020 and SAP1_RS16355 and SAP1_RS34955 and SAP1_RS17250 and SAP1_RS13535 and SAP1_RS07200 and SAP1_RS33010 and SAP1_RS37140 and SAP1_RS15860 and SAP1_RS16360 and SAP1_RS18825 and SAP1_RS09125 and SAP1_RS16485 and SAP1_RS13675 and SAP1_RS16395 and SAP1_RS34590 and SAP1_RS16490 and SAP1_RS25125 and SAP1_RS09210 and SAP1_RS14445 and SAP1_RS28025 and SAP1_RS38140 and SAP1_RS10380 and SAP1_RS17815 and SAP1_RS30550 and SAP1_RS20530 and SAP1_RS11250 and SAP1_RS15560) | -
L-proline reversible transport via proton symport | H+ [extracellular] + L-Proline [extracellular] <-> L-Proline [cytoplasm] + H+ [cytoplasm] | several | - | SAP1_RS07585 or SAP1_RS30185 or SAP1_RS09060 or SAP1_RS09420 or SAP1_RS26775 or SAP1_RS14175 or SAP1_RS32390 or SAP1_RS07585 or SAP1_RS30185 or SAP1_RS09060 or SAP1_RS09420 or SAP1_RS26775 or SAP1_RS14175 or SAP1_RS32390 | -
Na+/Proline-L symporter | L-Proline [extracellular] + Sodium [extracellular] -> Sodium [cytoplasm] + L-Proline [cytoplasm] | several | - | SAP1_RS15760 | -
putrescine transport via ABC system | ATP [cytoplasm] + Putrescine [extracellular] + H2O [cytoplasm] -> ADP [cytoplasm] + H+ [cytoplasm] + Phosphate [cytoplasm] + Putrescine [cytoplasm] | several | 3.6.3.31 | SAP1_RS13540 and SAP1_RS13630 and SAP1_RS13540 and SAP1_RS13630 and SAP1_RS26400 and SAP1_RS12990 and SAP1_RS26625 and SAP1_RS27045 and SAP1_RS12740 and SAP1_RS16400 and SAP1_RS16075 and SAP1_RS11505 and SAP1_RS18175 and SAP1_RS34570 and SAP1_RS07480 and SAP1_RS07485 and SAP1_RS38120 and SAP1_RS16355 and SAP1_RS34955 and SAP1_RS17250 and SAP1_RS13535 and SAP1_RS33010 and SAP1_RS36490 and SAP1_RS37140 and SAP1_RS08300 and SAP1_RS15860 and SAP1_RS18825 and SAP1_RS09125 and SAP1_RS16485 and SAP1_RS13675 and SAP1_RS34590 and SAP1_RS25125 and SAP1_RS09210 and SAP1_RS14445 and SAP1_RS28025 and SAP1_RS38140 and SAP1_RS10380 and SAP1_RS18285 and SAP1_RS17815 and SAP1_RS30550 and SAP1_RS20530 and SAP1_RS11250 and SAP1_RS15560 and SAP1_RS32405 and SAP1_RS13530 and SAP1_RS13525 | -
putrescine transport in via proton symport | Putrescine [extracellular] + H+ [extracellular] -> H+ [cytoplasm] + Putrescine [cytoplasm] | several | - | SAP1_RS07270 | -
raffinose transport in via symport | H+ [extracellular] + Raffinose [extracellular] -> Raffinose [cytoplasm] + H+ [cytoplasm] | several | - | - | -
D-ribose transport via ABC system | ATP [cytoplasm] + H2O [cytoplasm] + D-Ribose [extracellular] -> ADP [cytoplasm] + D-Ribose [cytoplasm] + H+ [cytoplasm] + Phosphate [cytoplasm] | several | 3.6.3.17 | (SAP1_RS12990 and SAP1_RS34290 and SAP1_RS36835 and SAP1_RS05375 and SAP1_RS09675 and SAP1_RS27520 and SAP1_RS11810 and SAP1_RS29825 and SAP1_RS38175 and SAP1_RS37490 and SAP1_RS17485 and SAP1_RS10470 and SAP1_RS29500 and SAP1_RS38180 and SAP1_RS38185 and SAP1_RS05365 and SAP1_RS37495 and SAP1_RS05370 and SAP1_RS09670 and SAP1_RS27515 and SAP1_RS05380 and SAP1_RS29505 and SAP1_RS27505) or (SAP1_RS11515 and SAP1_RS36825 and SAP1_RS10480 and SAP1_RS36830 and SAP1_RS10475 and SAP1_RS34290 and SAP1_RS36835 and SAP1_RS05375 and SAP1_RS09675 and SAP1_RS27520 and SAP1_RS11810 and SAP1_RS29825 and SAP1_RS38175 and SAP1_RS37490 and SAP1_RS17485 and SAP1_RS10470 and SAP1_RS29500) | -
L-rhamnose transport via ABC system | ATP [cytoplasm] + L-Rhamnose [extracellular] + H2O [cytoplasm] -> ADP [cytoplasm] + H+ [cytoplasm] + Phosphate [cytoplasm] + L-Rhamnose [cytoplasm] | several | - | SAP1_RS38190 and SAP1_RS38180 and SAP1_RS38185 and SAP1_RS27515 and SAP1_RS38180 and SAP1_RS34290 and SAP1_RS16075 and SAP1_RS36835 and SAP1_RS05375 and SAP1_RS09675 and SAP1_RS27520 and SAP1_RS11810 and SAP1_RS29825 and SAP1_RS38175 and SAP1_RS15860 and SAP1_RS37490 and SAP1_RS17485 and SAP1_RS10470 and SAP1_RS29500 | -
salicin transport via PEP:Pyr PTS | Salicin [extracellular] + Phosphoenolpyruvate [cytoplasm] -> Salicin 6-phosphate [cytoplasm] + Pyruvate [cytoplasm] | several | - | - | -
D-sorbitol transport via ABC system | H2O [cytoplasm] + ATP [cytoplasm] + D-Sorbitol [extracellular] -> ADP [cytoplasm] + H+ [cytoplasm] + Phosphate [cytoplasm] + D-Sorbitol [cytoplasm] | several | - | SAP1_RS32785 and SAP1_RS32780 and SAP1_RS25770 and SAP1_RS32775 and SAP1_RS15735 and SAP1_RS26400 and SAP1_RS26625 and SAP1_RS27045 and SAP1_RS12740 and SAP1_RS16400 and SAP1_RS11505 and SAP1_RS18175 and SAP1_RS07480 and SAP1_RS07485 and SAP1_RS38120 and SAP1_RS16355 and SAP1_RS17250 and SAP1_RS13535 and SAP1_RS33010 and SAP1_RS08300 and SAP1_RS09125 and SAP1_RS16485 and SAP1_RS13675 and SAP1_RS34590 and SAP1_RS25125 and SAP1_RS09210 and SAP1_RS14445 and SAP1_RS38140 and SAP1_RS17815 and SAP1_RS30550 and SAP1_RS20530 and SAP1_RS11250 and SAP1_RS15560 | -
L-serine reversible transport via proton symport | L-Serine [extracellular] + H+ [extracellular] <-> H+ [cytoplasm] + L-Serine [cytoplasm] | several | - | - | -
shikimate transport in via proton symport | H+ [extracellular] + Shikimate [extracellular] -> Shikimate [cytoplasm] + H+ [cytoplasm] | several | - | SAP1_RS07585 or SAP1_RS30185 or SAP1_RS09060 or SAP1_RS09420 or SAP1_RS26775 or SAP1_RS14175 or SAP1_RS32390 | -
D-tartrate transport via proton symport (3 H) | D-tartrate [extracellular] + 3 H+ [extracellular] -> 3 H+ [cytoplasm] + D-tartrate [cytoplasm] | several | - | - | -
taurine transport via ABC system | Taurine [extracellular] + ATP [cytoplasm] + H2O [cytoplasm] -> Taurine [cytoplasm] + Phosphate [cytoplasm] + H+ [cytoplasm] + ADP [cytoplasm] | several | 3.6.3.36 | SAP1_RS25130 and SAP1_RS26625 and SAP1_RS12740 and SAP1_RS11505 and SAP1_RS18175 and SAP1_RS38120 and SAP1_RS34955 and SAP1_RS17250 and SAP1_RS13535 and SAP1_RS07200 and SAP1_RS01125 and SAP1_RS08300 and SAP1_RS18825 and SAP1_RS09125 and SAP1_RS13675 and SAP1_RS34590 and SAP1_RS25125 and SAP1_RS09210 and SAP1_RS28025 and SAP1_RS38140 and SAP1_RS17815 and SAP1_RS30550 and SAP1_RS20530 and SAP1_RS11250 and SCO7546 | -
thiamine transport via ABC system | ATP [cytoplasm] + H2O [cytoplasm] + Thiamin [extracellular] -> ADP [cytoplasm] + H+ [cytoplasm] + Phosphate [cytoplasm] + Thiamin [cytoplasm] | several | - | SAP1_RS13685 and SAP1_RS13680 and SAP1_RS26400 and SAP1_RS12990 and SAP1_RS26625 and SAP1_RS27045 and SAP1_RS12740 and SAP1_RS29145 and SAP1_RS16075 and SAP1_RS11505 and SAP1_RS18175 and SAP1_RS33750 and SAP1_RS07480 and SAP1_RS07485 and SAP1_RS16780 and SAP1_RS34955 and SAP1_RS13535 and SAP1_RS33010 and SAP1_RS36490 and SAP1_RS37140 and SAP1_RS08300 and SAP1_RS09125 and SAP1_RS13675 and SAP1_RS34590 and SAP1_RS25125 and SAP1_RS09210 and SAP1_RS28025 and SAP1_RS38140 and SAP1_RS32520 and SAP1_RS10380 and SAP1_RS17815 and SAP1_RS20530 and SAP1_RS11250 and SAP1_RS15560 and SAP1_RS32405 | -
thymidine transport in via proton symport, reversible | Thymidine [extracellular] + H+ [extracellular] <-> H+ [cytoplasm] + Thymidine [cytoplasm] | several | - | - | -
thymine transport out via proton antiport, reversible | Thymine [cytoplasm] + H+ [extracellular] <-> Thymine [extracellular] + H+ [cytoplasm] | several | - | - | -
trehalose transport via ABC system | ATP [cytoplasm] + Trehalose [extracellular] + H2O [cytoplasm] -> Trehalose [cytoplasm] + ADP [cytoplasm] + H+ [cytoplasm] + Phosphate [cytoplasm] | several | - | (SAP1_RS32865 and SAP1_RS37420 and SAP1_RS30885 and SAP1_RS11825 and SAP1_RS32845 and SAP1_RS15735 and SAP1_RS11295 and SAP1_RS26545 and SAP1_RS09535 and SAP1_RS30880 and SAP1_RS11300 and SAP1_RS37415 and SAP1_RS32840 and SAP1_RS25770) or (SAP1_RS09545 and SAP1_RS30880 and SAP1_RS09540 and SAP1_RS30885 and SAP1_RS11825 and SAP1_RS32845 and SAP1_RS15735 and SAP1_RS11295 and SAP1_RS26355 and SAP1_RS26545 and SAP1_RS27840 and SAP1_RS09535) | -
L-tryptophan reversible transport via proton symport | H+ [extracellular] + L-Tryptophan [extracellular] <-> H+ [cytoplasm] + L-Tryptophan [cytoplasm] | several | - | SAP1_RS28065 or SAP1_RS08905 or SAP1_RS26700 or SAP1_RS28010 or SAP1_RS07080 | -
L-tyrosine reversible transport via proton symport | L-Tyrosine [extracellular] + H+ [extracellular] <-> L-Tyrosine [cytoplasm] + H+ [cytoplasm] | several | - | SAP1_RS28065 or SAP1_RS08905 or SAP1_RS26700 or SAP1_RS28010 or SAP1_RS07080 | -
uracil transport in via proton symport, reversible | H+ [extracellular] + Uracil [extracellular] <-> Uracil [cytoplasm] + H+ [cytoplasm] | several | - | SAP1_RS08035 or SAP1_RS35535 | -
Urea transport via facilitate diffusion | Urea [extracellular] <-> Urea [cytoplasm] | several | - | SAP1_RS35865 or SAP1_RS34335 | -
uridine transport in via proton symport, reversible | Uridine [extracellular] + H+ [extracellular] <-> Uridine [cytoplasm] + H+ [cytoplasm] | several | - | - | -
L-valine transport via ABC system | L-Valine [extracellular] + ATP [cytoplasm] + H2O [cytoplasm] -> ADP [cytoplasm] + L-Valine [cytoplasm] + Phosphate [cytoplasm] + H+ [cytoplasm] | several | - | (SAP1_RS31845 and SAP1_RS31840 and SAP1_RS31835 and SAP1_RS34290 and SAP1_RS31830 and SAP1_RS32110 and SAP1_RS06485 and SAP1_RS13675 and SAP1_RS17485 and SAP1_RS29500 and SAP1_RS31825 and SAP1_RS32105 and SAP1_RS06490) or (SAP1_RS32125 and SAP1_RS32120 and SAP1_RS32115 and SAP1_RS12990 and SAP1_RS34290 and SAP1_RS31830 and SAP1_RS32110 and SAP1_RS05375 and SAP1_RS32105 and SAP1_RS33010 and SAP1_RS06485 and SAP1_RS15560 and SAP1_RS29500 and SAP1_RS32110 and SAP1_RS31825 and SAP1_RS32105 and SAP1_RS06490) or (SAP1_RS27045 and SAP1_RS31830 and SAP1_RS32110 and SAP1_RS32105 and SAP1_RS33010 and SAP1_RS11810 and SAP1_RS06485 and SAP1_RS10380 and SAP1_RS31825 and SAP1_RS32105 and SAP1_RS06490 and SAP1_RS33660 and SCO7183 and SCO7184 and SCO7185) | -
Vanillate/proton symport transport | Vanillate [extracellular] + H+ [extracellular] <-> H+ [cytoplasm] + Vanillate [cytoplasm] | several | - | - | -
xanthine transport in via proton symport | H+ [extracellular] + Xanthine [extracellular] -> Xanthine [cytoplasm] + H+ [cytoplasm] | several | - | SAP1_RS08035 or SAP1_RS10645 | -
Xanthosine transport via proton symport | H+ [extracellular] + Xanthosine [extracellular] <-> Xanthosine [cytoplasm] + H+ [cytoplasm] | several | - | - | -
D-xylose transport via ABC system | H2O [cytoplasm] + ATP [cytoplasm] + D-Xylose [extracellular] -> D-Xylose [cytoplasm] + ADP [cytoplasm] + H+ [cytoplasm] + Phosphate [cytoplasm] | several | - | SAP1_RS29830 and SAP1_RS11815 and SAP1_RS23260 and SAP1_RS12990 and SAP1_RS34290 and SAP1_RS32110 and SAP1_RS36835 and SAP1_RS05375 and SAP1_RS09675 and SAP1_RS27520 and SAP1_RS11810 and SAP1_RS29825 and SAP1_RS38175 and SAP1_RS13675 and SAP1_RS10380 and SAP1_RS37490 and SAP1_RS17485 and SAP1_RS10470 and SAP1_RS29500 and SAP1_RS29820 and SAP1_RS11805 | -
xylitol transport via ABC system | ATP [cytoplasm] + Xylitol [extracellular] + H2O [cytoplasm] -> ADP [cytoplasm] + Phosphate [cytoplasm] + H+ [cytoplasm] + Xylitol [cytoplasm] | several | - | SAP1_RS32785 and SAP1_RS32780 and SAP1_RS25770 and SAP1_RS32775 and SAP1_RS15735 and SAP1_RS26400 and SAP1_RS26625 and SAP1_RS27045 and SAP1_RS12740 and SAP1_RS16400 and SAP1_RS11505 and SAP1_RS18175 and SAP1_RS07480 and SAP1_RS07485 and SAP1_RS38120 and SAP1_RS16355 and SAP1_RS17250 and SAP1_RS13535 and SAP1_RS33010 and SAP1_RS08300 and SAP1_RS09125 and SAP1_RS16485 and SAP1_RS13675 and SAP1_RS34590 and SAP1_RS25125 and SAP1_RS09210 and SAP1_RS14445 and SAP1_RS38140 and SAP1_RS17815 and SAP1_RS30550 and SAP1_RS20530 and SAP1_RS11250 and SAP1_RS15560 | -
L-arginine transport via ABC system | L-Arginine [extracellular] + ATP [cytoplasm] + H2O [cytoplasm] -> ADP [cytoplasm] + H+ [cytoplasm] + L-Arginine [cytoplasm] + Phosphate [cytoplasm] | several | 3.6.3.21 | SAP1_RS27060 and SAP1_RS27055 and SAP1_RS27050 and SAP1_RS26400 and SAP1_RS12990 and SAP1_RS26625 and SAP1_RS27045 and SAP1_RS12740 and SAP1_RS16400 and SAP1_RS29090 and SAP1_RS16075 and SAP1_RS11505 and SAP1_RS27875 and SAP1_RS18175 and SAP1_RS30505 and SAP1_RS33750 and SAP1_RS16780 and SAP1_RS38120 and SAP1_RS29020 and SAP1_RS16355 and SAP1_RS34955 and SAP1_RS17250 and SAP1_RS13535 and SAP1_RS33010 and SAP1_RS36490 and SAP1_RS37140 and SAP1_RS14450 and SAP1_RS15860 and SAP1_RS16360 and SAP1_RS18825 and SAP1_RS16485 and SAP1_RS13675 and SAP1_RS16395 and SAP1_RS34590 and SAP1_RS16490 and SAP1_RS25125 and SAP1_RS09210 and SAP1_RS14445 and SAP1_RS28025 and SAP1_RS38140 and SAP1_RS10380 and SAP1_RS18285 and SAP1_RS17815 and SAP1_RS30550 and SAP1_RS15560 and SAP1_RS32405 | -
Arginine/agmatine antiport | Agmatine [cytoplasm] + L-Arginine [extracellular] <-> L-Arginine [cytoplasm] + Agmatine [extracellular] | several | - | SAP1_RS04455 | -
L-arginine transport out via proton antiport | L-Arginine [cytoplasm] + H+ [extracellular] -> L-Arginine [extracellular] + H+ [cytoplasm] | several | - | SAP1_RS06120 | -
citrate transport out via proton antiport | Citrate [cytoplasm] + H+ [extracellular] -> H+ [cytoplasm] + Citrate [extracellular] | several | - | - | -
Citrate transport via succinate antiport | Citrate [extracellular] + Succinate [cytoplasm] -> Citrate [cytoplasm] + Succinate [extracellular] | several | - | SCO2144 | -
succinate transport via proton symport (2 H) | 2 H+ [extracellular] + Succinate [extracellular] -> 2 H+ [cytoplasm] + Succinate [cytoplasm] | several | - | SAP1_RS14695 | -
L-cysteine uptake via ABC system | ATP [cytoplasm] + L-Cysteine [extracellular] + H2O [cytoplasm] -> ADP [cytoplasm] + H+ [cytoplasm] + Phosphate [cytoplasm] + L-Cysteine [cytoplasm] | several | 3.6.3.21 | SAP1_RS37890 or SAP1_RS29380 or SAP1_RS29385 or SAP1_RS37185 or SAP1_RS20080 or SAP1_RS20980 or SAP1_RS08325 or SAP1_RS38580 or SAP1_RS12390 or SAP1_RS12395 or SAP1_RS14575 or SAP1_RS14570 or SAP1_RS22095 or SAP1_RS29425 or SAP1_RS14585 or SAP1_RS27415 | -
L-cysteine export via ABC system | ATP [cytoplasm] + L-Cysteine [cytoplasm] + H2O [cytoplasm] -> ADP [cytoplasm] + Phosphate [cytoplasm] + H+ [cytoplasm] + L-Cysteine [extracellular] | several | - | SAP1_RS37890 or SAP1_RS29380 or SAP1_RS29385 or SAP1_RS37185 or SAP1_RS20080 or SAP1_RS20980 or SAP1_RS08325 or SAP1_RS38580 or SAP1_RS12390 or SAP1_RS12395 or SAP1_RS14575 or SAP1_RS14570 or SAP1_RS22095 or SAP1_RS29425 or SAP1_RS14585 or SAP1_RS27415 | -
L-cysteine export via facilitated transport | L-Cysteine [cytoplasm] -> L-Cysteine [extracellular] | several | - | SAP1_RS27445 | -
L-lysine transport via ABC system | ATP [cytoplasm] + H2O [cytoplasm] + L-Lysine [extracellular] -> ADP [cytoplasm] + L-Lysine [cytoplasm] + Phosphate [cytoplasm] + H+ [cytoplasm] | several | 3.6.3.21 | SAP1_RS27060 and SAP1_RS27055 and SAP1_RS27050 and SAP1_RS26400 and SAP1_RS12990 and SAP1_RS26625 and SAP1_RS27045 and SAP1_RS12740 and SAP1_RS16400 and SAP1_RS29090 and SAP1_RS16075 and SAP1_RS11505 and SAP1_RS27875 and SAP1_RS18175 and SAP1_RS30505 and SAP1_RS33750 and SAP1_RS16780 and SAP1_RS38120 and SAP1_RS29020 and SAP1_RS16355 and SAP1_RS34955 and SAP1_RS17250 and SAP1_RS13535 and SAP1_RS33010 and SAP1_RS36490 and SAP1_RS37140 and SAP1_RS14450 and SAP1_RS15860 and SAP1_RS16360 and SAP1_RS18825 and SAP1_RS16485 and SAP1_RS13675 and SAP1_RS16395 and SAP1_RS34590 and SAP1_RS16490 and SAP1_RS25125 and SAP1_RS09210 and SAP1_RS14445 and SAP1_RS28025 and SAP1_RS38140 and SAP1_RS10380 and SAP1_RS18285 and SAP1_RS17815 and SAP1_RS30550 and SAP1_RS15560 and SAP1_RS32405 | -
L-lysine transport out via proton antiport | H+ [extracellular] + L-Lysine [cytoplasm] -> L-Lysine [extracellular] + H+ [cytoplasm] | several | - | SAP1_RS06120 | -
L-lysine transport in via proton symport | H+ [extracellular] + L-Lysine [extracellular] -> H+ [cytoplasm] + L-Lysine [cytoplasm] | several | - | SAP1_RS28065 or SAP1_RS08905 or SAP1_RS26700 or SAP1_RS28010 or SAP1_RS07080 | -
Malate transport via proton symport (2 H) | 2 H+ [extracellular] + L-Malate [extracellular] -> L-Malate [cytoplasm] + 2 H+ [cytoplasm] | several | - | SAP1_RS14695 | -
L-malate transport out via proton antiport | L-Malate [cytoplasm] + H+ [extracellular] -> H+ [cytoplasm] + L-Malate [extracellular] | several | - | - | -
spermidine transport via ABC system | H2O [cytoplasm] + Spermidine [extracellular] + ATP [cytoplasm] -> ADP [cytoplasm] + H+ [cytoplasm] + Phosphate [cytoplasm] + Spermidine [cytoplasm] | several | 3.6.3.31 | SAP1_RS13540 and SAP1_RS13630 and SAP1_RS13540 and SAP1_RS13630 and SAP1_RS26400 and SAP1_RS12990 and SAP1_RS26625 and SAP1_RS27045 and SAP1_RS12740 and SAP1_RS16400 and SAP1_RS16075 and SAP1_RS11505 and SAP1_RS18175 and SAP1_RS34570 and SAP1_RS07480 and SAP1_RS07485 and SAP1_RS38120 and SAP1_RS16355 and SAP1_RS34955 and SAP1_RS17250 and SAP1_RS13535 and SAP1_RS33010 and SAP1_RS36490 and SAP1_RS37140 and SAP1_RS08300 and SAP1_RS15860 and SAP1_RS18825 and SAP1_RS09125 and SAP1_RS16485 and SAP1_RS13675 and SAP1_RS34590 and SAP1_RS25125 and SAP1_RS09210 and SAP1_RS14445 and SAP1_RS28025 and SAP1_RS38140 and SAP1_RS10380 and SAP1_RS18285 and SAP1_RS17815 and SAP1_RS30550 and SAP1_RS20530 and SAP1_RS11250 and SAP1_RS15560 and SAP1_RS32405 and SAP1_RS13530 and SAP1_RS13525 | -
spermidine transport out via proton antiport | Spermidine [cytoplasm] + H+ [extracellular] -> H+ [cytoplasm] + Spermidine [extracellular] | several | - | SAP1_RS32670 | -
L-threonine transport via ABC system | ATP [cytoplasm] + H2O [cytoplasm] + L-Threonine [extracellular] -> ADP [cytoplasm] + Phosphate [cytoplasm] + H+ [cytoplasm] + L-Threonine [cytoplasm] | several | - | (SAP1_RS31845 and SAP1_RS31840 and SAP1_RS31835 and SAP1_RS34290 and SAP1_RS31830 and SAP1_RS32110 and SAP1_RS06485 and SAP1_RS13675 and SAP1_RS17485 and SAP1_RS29500 and SAP1_RS31825 and SAP1_RS32105 and SAP1_RS06490) or (SAP1_RS32125 and SAP1_RS32120 and SAP1_RS32115 and SAP1_RS12990 and SAP1_RS34290 and SAP1_RS31830 and SAP1_RS32110 and SAP1_RS05375 and SAP1_RS32105 and SAP1_RS33010 and SAP1_RS06485 and SAP1_RS15560 and SAP1_RS29500 and SAP1_RS32110 and SAP1_RS31825 and SAP1_RS32105 and SAP1_RS06490) or (SAP1_RS27045 and SAP1_RS31830 and SAP1_RS32110 and SAP1_RS32105 and SAP1_RS33010 and SAP1_RS11810 and SAP1_RS06485 and SAP1_RS10380 and SAP1_RS31825 and SAP1_RS32105 and SAP1_RS06490 and SAP1_RS33660 and SCO7183 and SCO7184 and SCO7185) | -
L-threonine efflux transport via proton antiport | H+ [extracellular] + L-Threonine [cytoplasm] -> H+ [cytoplasm] + L-Threonine [extracellular] | several | - | SAP1_RS20075 | -